One subsystem of AGORA2 Salmonella enterica subsp enterica serovar Paratyphi A str JX05 19, a genome-scale metabolic model of Salmonella enterica subsp enterica serovar Paratyphi A str JX05 19, version 2.01: 35 reactions and 23 genes.

reaction | equation | compartment | EC | gene rule | PMID
Ethanolamine ammonia-lyase | Ethanolamine => Acetaldehyde + Ammonium | cytosol | 4.3.1.7 | JXSPA_RS08765 or JXSPA_RS08770 | -
glucosamine-1-phosphate N-acetyltransferase | Acetyl-CoA + D-Glucosamine 1-phosphate => N-Acetyl-D-glucosamine 1-phosphate + CoA + H+ | cytosol | 2.3.1.157 | 1072570.3.3884_5_4.peg | -
glutamine synthetase (uaaAgld) | ATP + Ammonium + Undecaprenyl-diphospho-N-acetylmuramoyl-(N-acetylglucosamine)-L-alanyl-D-glutamyl-L-lysyl-D-alanyl-D-alanine => ADP + H+ + phosphate + Undecaprenyl-diphospho-N-acetylmuramoyl-(N-acetylglucosamine)-L-alanyl-D-glutaminyl-L-lysyl-D-alanyl-D-alanine | cytosol | 6.3.1.2 | JXSPA_RS24195 | -
Hexadecanoyl(palmitoyl)-glycerol-3-phosphate O-acyltransferase | Glycerol 3-phosphate + fa6coa,Iso-C16:0 CoA Isohexadecanoyl-CoA <=> 1-hexadecanoyl-sn-glycerol 3-phosphate + CoA | cytosol | - | JXSPA_RS25255 or (JXSPA_RS14320 and JXSPA_RS20790) | -
phosphoglucosamine mutase | D-Glucosamine 1-phosphate <=> D-Glucosamine 6-phosphate | cytosol | 5.4.2.10 | 1072570.3.3296_3.peg | -
Stearoyl-glycerol-3-phosphate O-acyltransferase | Glycerol 3-phosphate + Stearoyl-CoA (n-C18:0CoA) => 1-octadecanoyl-sn-glycerol 3-phosphate + CoA | cytosol | - | JXSPA_RS25255 or (JXSPA_RS14320 and JXSPA_RS20790) | -
Tetradecanoyl-CoA(myristoyl)-glycerol-3-phosphate O-acyltransferase | Glycerol 3-phosphate + Tetradecanoyl-CoA (n-C14:0CoA) <=> 1-tetradecanoyl-sn-glycerol 3-phosphate + CoA | cytosol | - | JXSPA_RS25255 or (JXSPA_RS14320 and JXSPA_RS20790) | -
dTDP-4-amino-4,6-dideoxy-D-glucose transaminase | dTDP-4-dehydro-6-deoxy-alpha-D-glucose(2-) + L-glutamate => 2-Oxoglutarate + dTDP-4-amino-4,6-dideoxy-D-galactose | cytosol | 2.6.1.59 | JXSPA_RS23850 | -
dTDP-4-amino-4,6-dideoxy-D-glucose acetyltransferase | Acetyl-CoA + dTDP-4-amino-4,6-dideoxy-D-galactose => CoA + dTDP-4-acetamido-4,6-dideoxy-D-galactose + H+ | cytosol | 2.3.1.210 | JXSPA_RS23845 | -
DTDP-4-Dehydrorhamnose 3, 5-Epimerase | dTDP-4-dehydro-6-deoxy-alpha-D-glucose(2-) => dTDP-4-dehydro-6-deoxy-L-mannose(2-) | cytosol | 5.1.3.13 | JXSPA_RS10390 | -
myristoyl-lipoteichoic acid synthesis (n=24), linked, N-acetylglucosamine substituted | Myristoyllipoteichoic acid (n=24), linked, unsubstituted + 24 UDP-N-acetyl-alpha-D-glucosamine(2-) <=> 24 H+ + Myristoyllipoteichoic acid (n=24), linked, N-acetyl-D-glucosamine + 24 UDP | cytosol | 2.7.8.- | JXSPA_RS23815 | -
palmitoyl-lipoteichoic acid synthesis (n=24), linked, N-acetylglucosamine substituted | Palmitoyllipoteichoic acid (n=24), linked, unsubstituted + 24 UDP-N-acetyl-alpha-D-glucosamine(2-) <=> 24 H+ + Palmitoyllipoteichoic acid (n=24), linked, N-acetyl-D-glucosamine + 24 UDP | cytosol | 2.7.8.- | JXSPA_RS23815 | -
stearoyl-lipoteichoic acid synthesis (n=24), linked, N-acetylglucosamine substituted | Stearoyllipoteichoic acid (n=24), linked, unsubstituted + 24 UDP-N-acetyl-alpha-D-glucosamine(2-) <=> 24 H+ + Stearoyllipoteichoic acid (n=24), linked, N-acetyl-D-glucosamine + 24 UDP | cytosol | 2.7.8.- | JXSPA_RS23815 | -
anteisopentadecanoyl-lipoteichoic acid synthesis (n=24), linked, N-acetylglucosamine substituted | Anteisopentadecanoyllipoteichoic acid (n=24), linked, unsubstituted + 24 UDP-N-acetyl-alpha-D-glucosamine(2-) <=> Anteisopentadecanoyllipoteichoic acid (n=24), linked, N-acetyl-D-glucosamine + 24 H+ + 24 UDP | cytosol | 2.7.8.- | JXSPA_RS23815 | -
anteisoheptadecanoyl-lipoteichoic acid synthesis (n=24), linked, N-acetylglucosamine substituted | Anteisoheptadecanoyllipoteichoic acid (n=24), linked, unsubstituted + 24 UDP-N-acetyl-alpha-D-glucosamine(2-) <=> Anteisoheptadecanoyllipoteichoic acid (n=24), linked, N-acetyl-D-glucosamine + 24 H+ + 24 UDP | cytosol | 2.7.8.- | JXSPA_RS23815 | -
isotetradecanoyl-lipoteichoic acid synthesis (n=24), linked, N-acetylglucosamine substituted | Isotetradecanoyllipoteichoic acid (n=24), linked, unsubstituted + 24 UDP-N-acetyl-alpha-D-glucosamine(2-) <=> 24 H+ + Isotetradecanoyllipoteichoic acid (n=24), linked, N-acetyl-D-glucosamine + 24 UDP | cytosol | 2.7.8.- | JXSPA_RS23815 | -
isopentadecanoyl-lipoteichoic acid synthesis (n=24), linked, N-acetylglucosamine substituted | Isopentadecanoyllipoteichoic acid (n=24), linked, unsubstituted + 24 UDP-N-acetyl-alpha-D-glucosamine(2-) <=> 24 H+ + Isopentadecanoyllipoteichoic acid (n=24), linked, N-acetyl-D-glucosamine + 24 UDP | cytosol | 2.7.8.- | JXSPA_RS23815 | -
isohexadecanoyl-lipoteichoic acid synthesis (n=24), linked, N-acetylglucosamine substituted | Isohexadecanoyllipoteichoic acid (n=24), linked, unsubstituted + 24 UDP-N-acetyl-alpha-D-glucosamine(2-) <=> 24 H+ + Isohexadecanoyllipoteichoic acid (n=24), linked, N-acetyl-D-glucosamine + 24 UDP | cytosol | 2.7.8.- | JXSPA_RS23815 | -
isoheptadecanoyl-lipoteichoic acid synthesis (n=24), linked, N-acetylglucosamine substituted | Isoheptadecanoyllipoteichoic acid (n=24), linked, unsubstituted + 24 UDP-N-acetyl-alpha-D-glucosamine(2-) <=> 24 H+ + Isoheptadecanoyllipoteichoic acid (n=24), linked, N-acetyl-D-glucosamine + 24 UDP | cytosol | 2.7.8.- | JXSPA_RS23815 | -
UDP-N-acetylenolpyruvoylglucosamine reductase | H+ + NADPH + UDP-N-acetyl-3-O-(1-carboxyvinyl)-D-glucosamine => NADP+ + UDP-N-acetylmuramate | cytosol | 1.1.1.158 | JXSPA_RS24930 | -
UDP-N-acetylmuramoyl-L-alanine synthetase | L-alanine + ATP + UDP-N-acetylmuramate => ADP + H+ + phosphate + UDP-N-acetylmuramoyl-L-alanine | cytosol | 6.3.2.8 | JXSPA_RS07490 | -
UDP-N-acetylmuramoyl-L-alanyl-D-glutamate synthetase | ATP + D-Glutamate + UDP-N-acetylmuramoyl-L-alanine => ADP + H+ + phosphate + UDP-N-acetylmuramoyl-L-alanyl-D-glutamate | cytosol | 6.3.2.9 | JXSPA_RS07475 | -
UDP-N-acetylmuramoyl-L-alanyl-D-glutamyl-meso-2,6-diaminopimelate synthetase | meso-2,6-Diaminoheptanedioate + ATP + UDP-N-acetylmuramoyl-L-alanyl-D-glutamate => ADP + H+ + phosphate + UDP-N-acetylmuramoyl-L-alanyl-D-gamma-glutamyl-meso-2,6-diaminopimelate | cytosol | 6.3.2.13 | JXSPA_RS07460 | -
UDP-N-acetylmuramoyl-L-alanyl-D-glutamyl-meso-2,6-diaminopimeloyl-D-alanyl-D-alanine synthetase | D-Alanyl-D-alanine + ATP + UDP-N-acetylmuramoyl-L-alanyl-D-gamma-glutamyl-meso-2,6-diaminopimelate => ADP + H+ + phosphate + UDP-N-acetylmuramoyl-L-alanyl-D-glutamyl-meso-2,6-diaminopimeloyl-D-alanyl-D-alanine | cytosol | 6.3.2.15 | - | -
phospho-N-acetylmuramoyl-pentapeptide-transferase (meso-2,6-diaminopimelate) | Undecaprenyl phosphate + UDP-N-acetylmuramoyl-L-alanyl-D-glutamyl-meso-2,6-diaminopimeloyl-D-alanyl-D-alanine => Undecaprenyl-diphospho-N-acetylmuramoyl-L-alanyl-D-glutamyl-meso-2,6-diaminopimeloyl-D-alanyl-D-alanine + UMP | cytosol | 2.7.8.13 | JXSPA_RS07470 | -
UDP-N-acetylglucosamine-N-acetylmuramyl-(pentapeptide)pyrophosphoryl-undecaprenol N-acetylglucosamine transferase | UDP-N-acetyl-alpha-D-glucosamine(2-) + Undecaprenyl-diphospho-N-acetylmuramoyl-L-alanyl-D-glutamyl-meso-2,6-diaminopimeloyl-D-alanyl-D-alanine => H+ + Undecaprenyl-diphospho-N-acetylmuramoyl-(N-acetylglucosamine)-L-ala-D-glu-meso-2,6-diaminopimeloyl-D-ala-D-ala + UDP | cytosol | 2.4.1.227 | JXSPA_RS07485 | -
glutamine synthetase (uaagmda) | ATP + Ammonium + Undecaprenyl-diphospho-N-acetylmuramoyl-(N-acetylglucosamine)-L-ala-D-glu-meso-2,6-diaminopimeloyl-D-ala-D-ala => ADP + H+ + phosphate + Undecaprenyl-diphospho-N-acetylmuramoyl-(N-acetylglucosamine)-L-alanyl-D-glutaminyl-meso-2,6-diaminopimeloyl-D-alanyl-D-alanine | cytosol | 6.3.1.2 | JXSPA_RS24195 | -
Peptidoglycan subunit synthesis | Peptidoglycan polymer (n-1 subunits) + H+ + Undecaprenyl-diphospho-N-acetylmuramoyl-(N-acetylglucosamine)-L-ala-D-glu-meso-2,6-diaminopimeloyl-D-ala-D-ala => Peptidoglycan polymer (n subunits) + CO2 + Undecaprenyl diphosphate | cytosol | - | JXSPA_RS22075 or JXSPA_RS07815 | -
undecaprenyl-diphosphatase | H2O + Undecaprenyl diphosphate => H+ + phosphate + Undecaprenyl phosphate | cytosol | 3.6.1.27 | JXSPA_RS20780 | -
UDP-N-acetylglucosamine:undecaprenylphosphate N-acetylglucosamine -1-phosphate transferase | UDP-N-acetyl-alpha-D-glucosamine(2-) + Undecaprenyl phosphate => UMP + Undecaprenyl diphospho N-acetyl-glucosamine | cytosol | 2.7.8.33 | JXSPA_RS23815 | -
phospho-N-acetylmuramoyl-pentapeptide-transferase (gamma-glutamate) | UDP-N-acetylmuramoyl-L-alanyl-gamma-D-glutamyl-L-lysyl-D-alanyl-D-alanine + Undecaprenyl phosphate => Undecaprenyl-diphospho-N-acetylmuramoyl-L-alanyl-gamma-D-glutamyl-L-lysyl-D-alanyl-D-alanine + UMP | cytosol | 2.7.8.13 | JXSPA_RS07470 | -
UDP-N-acetylglucosamine-N-acetylmuramyl-(pentapeptide)pyrophosphoryl-undecaprenol N-acetylglucosamine transferase | Undecaprenyl-diphospho-N-acetylmuramoyl-L-alanyl-gamma-D-glutamyl-L-lysyl-D-alanyl-D-alanine + UDP-N-acetyl-alpha-D-glucosamine(2-) => H+ + Undecaprenyl-diphospho-N-acetylmuramoyl-(N-acetylglucosamine)-L-alanyl-gamma-D-glutamyl-L-lysyl-D-alanyl-D-alanine + UDP | cytosol | 2.4.1.227 | JXSPA_RS07485 | -
glutamine synthetase (uaaGgla) | ATP + Ammonium + Undecaprenyl-diphospho-N-acetylmuramoyl-(N-acetylglucosamine)-L-alanyl-gamma-D-glutamyl-L-lysyl-D-alanyl-D-alanine => ADP + H+ + phosphate + Undecaprenyl-diphospho-N-acetylmuramoyl-(N-acetylglucosamine)-L-alanyl-D-isoglutaminyl-L-lysyl-D-alanyl-D-alanine | cytosol | 6.3.1.2 | JXSPA_RS24195 | -
Undecaprenyl diphosphate synthase | Farnesyl diphosphate + 8 Isopentenyl diphosphate => 8 Diphosphate + Undecaprenyl diphosphate | cytosol | 2.5.1.31 | JXSPA_RS07950 | -
URFGTT | 2-Octaprenyl-6-methoxy-1,4-benzoquinone + S-Adenosyl-L-methionine => 2-Octaprenyl-3-methyl-6-methoxy-1,4-benzoquinone + S-Adenosyl-L-homocysteine + H+ | cytosol | 2.1.1.- | 1072570.3.3986_13.peg | -

Genes: JXSPA_RS23815, JXSPA_RS08765, JXSPA_RS08770, 1072570.3.3884_5_4.peg, JXSPA_RS24195, JXSPA_RS25255, JXSPA_RS14320, JXSPA_RS20790, JXSPA_RS07470, JXSPA_RS22075, JXSPA_RS07815, 1072570.3.3296_3.peg, JXSPA_RS23845, JXSPA_RS23850, JXSPA_RS10390, JXSPA_RS07460, JXSPA_RS07485, JXSPA_RS07475, JXSPA_RS07490, JXSPA_RS24930, JXSPA_RS20780, JXSPA_RS07950, 1072570.3.3986_13.peg

Subsystem: Cell wall biosynthesis